Cofactor and Prosthetic Group Biosynthesis in Streptococcus thermophilus JIM 8232
Subsystem of EMBL GEMs Streptococcus thermophilus JIM 8232, a genome-scale metabolic model of Streptococcus thermophilus JIM 8232. It holds 61 reactions and 44 genes.
The model file names no subsystems; reactions are grouped by the subsystem or pathway that their identifiers have in BiGG, VMH, KEGG or MetaCyc, so a group may be only a fragment of its pathway.

- Chorismate + L-Glutamine → 4-amino-4-deoxychorismate + L-Glutamate in the cytosol. 4-amino-4-deoxychorismate synthase (EC 2.6.1.85), encoded by WP_014608193.1.
- 4-amino-4-deoxychorismate → 4-Aminobenzoate + H+ + Pyruvate in the cytosol. 4-aminobenzoate synthase (EC 4.1.3.38), encoded by WP_014608193.1 or WP_014621129.1.
- 4-Aminobenzoate + 6-hydroxymethyl-dihydropterin pyrophosphate → Dihydropteroate + Diphosphate in the cytosol. Dihydropteroate synthase (EC 2.5.1.15), encoded by folP.
- ATP + Dihydropteroate + L-Glutamate → ADP + 7,8-Dihydrofolate + H+ + Phosphate in the cytosol. Dihydrofolate synthase (EC 6.3.2.17), encoded by WP_014621855.1.
- 7,8-Dihydrofolate + H+ + NADPH ⇌ NADP+ + 5,6,7,8-Tetrahydrofolate in the cytosol. Dihydrofolate reductase (EC 1.5.1.3), encoded by WP_014621336.1.
- Glyceraldehyde 3-phosphate + H+ + Pyruvate → CO2 + 1-deoxy-D-xylulose 5-phosphate in the cytosol. 1-deoxy-D-xylulose 5-phosphate synthase (EC 2.2.1.7), no gene assigned.
- ATP + L-Cysteine + 1-deoxy-D-xylulose 5-phosphate + L-Tyrosine → 4-Methyl-5-(2-phosphoethyl)-thiazole + L-Alanine + AMP + CO2 + H+ + H2O + Diphosphate + 4-Hydroxy-benzyl alcohol in the cytosol. Thiazole phosphate synthesis, encoded by WP_011680792.1 and WP_014621321.1.
- 2-Methyl-4-amino-5-hydroxymethylpyrimidine diphosphate + 4-Methyl-5-(2-phosphoethyl)-thiazole + H+ → Diphosphate + Thiamin monophosphate in the cytosol. Thiamine-phosphate diphosphorylase (EC 2.5.1.3), no gene assigned.
- ATP + Thiamin monophosphate → ADP + Thiamine diphosphate in the cytosol. Thiamine-phosphate kinase (EC 2.7.4.16), no gene assigned.
- H2O + Thiamine diphosphate → H+ + Phosphate + Thiamin monophosphate in the cytosol. Thiamin pyrophosphatase (EC 3.6.1.15), encoded by WP_011681454.1.
- L-Alanine + Pyridoxal 5'-phosphate → Pyridoxamine 5'-phosphate + Pyruvate in the cytosol. Alanine transaminase, encoded by WP_014621426.1.
- H2O + O2 + Pyridoxamine 5'-phosphate → Hydrogen peroxide + Ammonium + Pyridoxal 5'-phosphate in the cytosol. Pyridoxamine 5'-phosphate oxidase (EC 1.4.3.5), no gene assigned.
- D-Alanine + Pyridoxal 5'-phosphate → Pyridoxamine 5'-phosphate + Pyruvate in the cytosol. D-alanine transaminase, encoded by WP_014621426.1.
- 2-Demethylmenaquinol 8 + S-Adenosyl-L-methionine → S-Adenosyl-L-homocysteine + H+ + Menaquinol 8 in the cytosol. S-adenosylmethione:2-demthylmenaquinole methyltransferase (menaquinone 8) (EC 2.1.1.163), no gene assigned.
- Dethiobiotin + 2 Sulfur ⇌ Biotin + Hydrogen sulfide in the cytosol. Biotin synthase (EC 2.8.1.6), no gene assigned.
- Oxidized glutathione + H+ + NADPH ⇌ 2 Reduced glutathione + NADP+ in the cytosol. Glutathione oxidoreductase (EC 1.8.1.7), encoded by WP_014608095.1 or WP_014621191.1.
- GTP + H2O → 2-Amino-4-hydroxy-6-(erythro-1,2,3-trihydroxypropyl)dihydropteridine triphosphate + Formate + H+ in the cytosol. GTP cyclohydrolase I (EC 3.5.4.16), encoded by queF or WP_014621853.1.
- 2-Amino-4-hydroxy-6-(erythro-1,2,3-trihydroxypropyl)dihydropteridine triphosphate + H2O → Dihydroneopterin monophosphate + H+ + Diphosphate in the cytosol. Dihydroneopterin triphosphate pyrophosphatase (EC 3.6.1.67), encoded by WP_014608618.1 or WP_014621389.1 or WP_014621749.1.
- Dihydroneopterin monophosphate + H2O → Dihydroneopterin + Phosphate in the cytosol. Dihydroneopterin monophosphate dephosphorylase (EC 3.6.1.-), encoded by WP_014607832.1 or WP_014608618.1.
- Dihydroneopterin ⇌ 6-hydroxymethyl dihydropterin + Glycolaldehyde in the cytosol. Dihydroneopterin aldolase reversible (EC 4.1.2.25), encoded by folB.
- 6-hydroxymethyl dihydropterin + ATP → 6-hydroxymethyl-dihydropterin pyrophosphate + AMP + H+ in the cytosol. 6-hydroxymethyl-dihydropterin pyrophosphokinase (EC 2.7.6.3), encoded by WP_011681480.1.
- ATP + GTP → AMP + Guanosine 3'-diphosphate 5'-triphosphate + H+ in the cytosol. GTP diphosphokinase (EC 2.7.6.5), encoded by WP_011681427.1 or WP_014621082.1.
- Guanosine 3'-diphosphate 5'-triphosphate + H2O → GTP + Diphosphate in the cytosol. Guanosine 3'-diphosphate 5'-triphosphate 3'-diphosphatase (EC 3.1.7.2), no gene assigned.
- 4-Amino-5-hydroxymethyl-2-methylpyrimidine + ATP → 4-Amino-2-methyl-5-phosphomethylpyrimidine + ADP + H+ in the cytosol. Hydroxymethylpyrimidine kinase (ATP) (EC 2.7.1.49), encoded by WP_014621077.1.
- 4-Amino-2-methyl-5-phosphomethylpyrimidine + ATP → 2-Methyl-4-amino-5-hydroxymethylpyrimidine diphosphate + ADP in the cytosol. Phosphomethylpyrimidine kinase (EC 2.7.4.7), encoded by WP_014621077.1.
- 2-Methyl-4-amino-5-hydroxymethylpyrimidine diphosphate + H2O → 4-Amino-2-methyl-5-phosphomethylpyrimidine + H+ + Phosphate in the cytosol. 2-Methyl-4-amino-5-hydroxymethylpyrimidine diphosphatase, encoded by WP_011680934.1 or WP_011681454.1.
- Isopentenyl diphosphate ⇌ Dimethylallyl diphosphate in the cytosol. Isopentenyl-diphosphate D-isomerase (EC 5.3.3.2), encoded by WP_011680889.1.
- Dimethylallyl diphosphate + Isopentenyl diphosphate → Geranyl diphosphate + Diphosphate in the cytosol. Dimethylallyltranstransferase (EC 2.5.1.1), encoded by WP_011681253.1.
- Geranyl diphosphate + Isopentenyl diphosphate → Farnesyl diphosphate + Diphosphate in the cytosol. Geranyltranstransferase (EC 2.5.1.10), encoded by WP_011681253.1.
- Farnesyl diphosphate + 5 Isopentenyl diphosphate → All-trans-Octaprenyl diphosphate + 5 Diphosphate in the cytosol. Octaprenyl pyrophosphate synthase (EC 2.5.1.90), no gene assigned.
- 1,4-Dihydroxy-2-naphthoate + All-trans-Octaprenyl diphosphate → 2-Demethylmenaquinone 8 + CO2 + H+ + Diphosphate in the cytosol. 1,4-dihydroxy-2-naphthoate octaprenyltransferase, no gene assigned.
- Farnesyl diphosphate + 8 Isopentenyl diphosphate → 8 Diphosphate + Undecaprenyl diphosphate in the cytosol. Undecaprenyl diphosphate synthase (EC 2.5.1, 2.5.1.31, 2.5.1.), encoded by H0506_RS01150.
- H2O + NAD+ → AMP + 2 H+ + NMN in the cytosol. NAD diphosphatase (EC 3.6.1.9), encoded by WP_024703971.1.
- ATP + H+ + NMN → NAD+ + Diphosphate in the cytosol. Nicotinamide-nucleotide adenylyltransferase (EC 2.7.7.18), encoded by WP_002951698.1.
- ATP + NAD+ → ADP + H+ + NADP+ in the cytosol. NAD kinase (EC 2.7.1.23), encoded by WP_041829076.1.
- H2O + NADP+ → NAD+ + Phosphate in the cytosol. NADP phosphatase (EC 3.1.3.-), no gene assigned.
- ATP + Deamino-NAD+ + Ammonium → AMP + H+ + NAD+ + Diphosphate in the cytosol. NAD synthase (nh3) (EC 6.3.1.5), encoded by nadE or WP_014622067.1.
- H2O + Nicotinamide → Nicotinate + Ammonium in the cytosol. Nicotinamidase (EC 3.5.1.19), encoded by WP_002946999.1.
- O-Succinylbenzoyl-CoA → CoA + 1,4-Dihydroxy-2-naphthoate in the cytosol. Naphthoate synthase (EC 4.1.3.36), no gene assigned.
- ATP + H+ + Octanoate (n-C8:0) → AMP + Octanoate (protein bound) + Diphosphate in the cytosol. Octanoate non-lipoylated apo domain ligase, encoded by WP_014621575.1.
- [4Fe-4S] iron-sulfur cluster + 2 S-Adenosyl-L-methionine + H+ + NAD+ + Octanoate (protein bound) → [2Fe-2S] iron-sulfur cluster + 2 5'-Deoxyadenosine + 2 Fe2+ + Lipoate (protein bound) + 2 L-Methionine + NADH in the cytosol. Lipoate synthase, no gene assigned.
- [2Fe-2S] iron-sulfur cluster + S-Adenosyl-L-methionine + Dethiobiotin → [2Fe-1S] desulfurated iron-sulfur cluster + Biotin + 5'-Deoxyadenosine + H+ + L-Methionine in the cytosol. Biotin synthase, no gene assigned.
- [2Fe-1S] desulfurated iron-sulfur cluster + IscS with bound sulfur + IscU scaffold protein → 4 H+ + IscS sulfur acceptor protein + IscU with bound [2Fe-2S] cluster in the cytosol. ISC [2Fe-2S] regeneration, encoded by WP_002947646.1 and WP_014608554.1.
- L-Cysteine + IscS sulfur acceptor protein → L-Alanine + IscS with bound sulfur in the cytosol. ISC Cysteine desulfuration, encoded by WP_014608554.1.
- FADH2 + 2 Fe2+ + 2 IscS with bound sulfur + IscU with bound [2Fe-2S] cluster → FAD + 6 H+ + 2 IscS sulfur acceptor protein + IscU with two bound [2Fe-2S] clusters in the cytosol. ISC [2Fe-2S] Synthesis II, encoded by WP_002947646.1 and WP_014608554.1.
- FADH2 + 2 H+ + IscU with two bound [2Fe-2S] clusters → FAD + IscU with bound [4Fe-4S] cluster in the cytosol. ISC [4Fe-4S] Reduction, encoded by WP_002947646.1 and WP_014608554.1.
- 4 H+ + IscU with bound [4Fe-4S] cluster → [4Fe-4S] iron-sulfur cluster + IscU scaffold protein in the cytosol. ISC [4Fe-4S] Transfer, encoded by WP_002947646.1 and WP_014608554.1.
- 4 H+ + IscU with bound [2Fe-2S] cluster → [2Fe-2S] iron-sulfur cluster + IscU scaffold protein in the cytosol. ISC [2Fe-2S] Transfer, encoded by WP_002947646.1 and WP_014608554.1.
- 5'-Deoxyadenosine + H2O → 5'-deoxyribose + Adenine in the cytosol. 5'-deoxyadenosine nuclosidase, encoded by WP_014621328.1.
- ATP + (R)-Pantothenate → D-4'-Phosphopantothenate + ADP + H+ in the cytosol. Pantothenate kinase (EC 2.7.1.33), encoded by WP_002950487.1.
- D-4'-Phosphopantothenate + CTP + L-Cysteine → N-((R)-4-Phosphopantothenoyl)-L-cysteine + CMP + H+ + Diphosphate in the cytosol. Phosphopantothenate-cysteine ligase (EC 6.3.2.5), encoded by H0506_RS03925 or coaC.
- N-((R)-4-Phosphopantothenoyl)-L-cysteine + H+ → CO2 + Pantetheine 4'-phosphate in the cytosol. Phosphopantothenoylcysteine decarboxylase (EC 4.1.1.36), encoded by H0506_RS03925 or coaC.
- ATP + H+ + Pantetheine 4'-phosphate → Dephospho-CoA + Diphosphate in the cytosol. Pantetheine-phosphate adenylyltransferase (EC 2.7.7.3), encoded by WP_014621910.1.
- ATP + Dephospho-CoA → ADP + CoA + H+ in the cytosol. Dephospho-CoA kinase (EC 2.7.1.24), encoded by coaE.
- ATP + Riboflavin → ADP + FMN + H+ in the cytosol. Riboflavin kinase (EC 2.7.1.26), encoded by WP_011681127.1.
- ATP + FMN + H+ → FAD + Diphosphate in the cytosol. FMN adenylyltransferase (EC 2.7.7.2), encoded by WP_011681127.1.
- ATP + Thiamin → ADP + H+ + Thiamin monophosphate in the cytosol. Thiamine kinase (EC 2.7.1.89), no gene assigned.
- 4-Hydroxy-L-threonine + ATP → ADP + H+ + O-Phospho-4-hydroxy-L-threonine in the cytosol. 4-Hydroxy-L-threonine kinase (EC 2.7.1), no gene assigned.
- H2O + O-Phospho-4-hydroxy-L-threonine → 4-Hydroxy-L-threonine + Phosphate in the cytosol. 4-Hydroxy-L-threonine synthase (EC 4.2.3.1), encoded by WP_014622015.1.
- H2O + Pyridoxine 5'-phosphate → Phosphate + Pyridoxine in the cytosol. Pyridoxine 5-phosphate phosphatase (EC 3.1.3.74), encoded by WP_011681600.1.
- ATP + Pyridoxine → ADP + H+ + Pyridoxine 5'-phosphate in the cytosol. Pyridoxine kinase (EC 2.7.1.35), no gene assigned.

Genes: WP_011680934.1, WP_011681454.1, WP_014622015.1, WP_014621328.1, WP_014608193.1, WP_014621129.1, WP_014621426.1, WP_014621336.1, WP_014621855.1, folB, folP, WP_011681253.1, WP_014607832.1, WP_014608618.1, WP_014621389.1, WP_014621749.1, coaE, WP_011681127.1, WP_014608095.1, WP_014621191.1, queF, WP_014621853.1, WP_011681427.1, WP_014621082.1, WP_014621077.1, WP_011681480.1, WP_002947646.1, WP_014608554.1, WP_011680889.1, WP_024703971.1, WP_041829076.1, nadE, WP_014622067.1, WP_002951698.1, WP_002946999.1, WP_014621575.1, WP_011681600.1, WP_002950487.1, H0506_RS03925, coaC, WP_014621910.1, WP_011680792.1, WP_014621321.1, H0506_RS01150